Glutamate metabolism in Sarcina nov ERR2230149
Subsystem of AGORA2 Sarcina nov ERR2230149, a genome-scale metabolic model of Sarcina nov ERR2230149, version 2.01. It holds 6 reactions and 9 genes.

1. glutamate racemase (GLUR), EC 5.1.1.3
   D-Glutamate <-> L-glutamate  (cytosol)
   Genes: ERR2230149.contigs.RAST.CDS.850
   MetaNetX MNXR31606

2. Glutamine Synthetase (GLNS), EC 6.3.1.2
   ATP + L-glutamate + Ammonium -> ADP + L-glutamine + proton + hydrogenphosphate  (cytosol)
   Genes: ERR2230149.contigs.RAST.CDS.849
   Rhea 16172; KEGG R00253; MetaNetX MNXR100024

3. glutaminase (GLUN), EC 1.4.1.13, 1.4.7.1, 3.5.1.2, 3.5.1.38, 4.3.3.6, 6.3.4.2, 6.3.5.2, 6.3.5.4, 6.3.5.5
   L-glutamine + Water -> L-glutamate + Ammonium  (cytosol)
   Genes: (ERR2230149.contigs.RAST.CDS.2780 or ERR2230149.contigs.RAST.CDS.766) or ERR2230149.contigs.RAST.CDS.1867
   Rhea 15892; KEGG R00256; MetaNetX MNXR100030

4. Glutamate Decarboxylase (GLUDC), EC 4.1.1.15
   L-glutamate + proton -> 4-Aminobutanoate + Carbon dioxide  (cytosol)
   Genes: ERR2230149.contigs.RAST.CDS.2845
   Rhea 17788; KEGG R00261; MetaNetX MNXR95942

5. glutamate dehydrogenase (NADP) (GLUDy), EC 1.4.1.4
   L-glutamate + Water + Nicotinamide adenine dinucleotide phosphate <-> 2-Oxoglutarate + proton + Nicotinamide adenine dinucleotide phosphate - reduced + Ammonium  (cytosol)
   Genes: ERR2230149.contigs.RAST.CDS.2306
   MetaNetX MNXR82980

6. L-Glutamate:NADP+ oxidoreductase (transaminating) (GLUOX), EC 1.4.1.13
   2 L-glutamate + Nicotinamide adenine dinucleotide phosphate <-> 2-Oxoglutarate + L-glutamine + proton + Nicotinamide adenine dinucleotide phosphate - reduced  (cytosol)
   Genes: ERR2230149.contigs.RAST.CDS.100 and ERR2230149.contigs.RAST.CDS.2028
   MetaNetX MNXR31609